Transport in Saccharomyces cerevisiae S288C (part 29 of 35)
Subsystem of ecYeastGEM_batch (CellFactory-ecYeastGEM) (daiki-ida/FastKnock), a genome-scale metabolic model of Saccharomyces cerevisiae S288C. It holds 4745 reactions and 582 genes.
The model file names no subsystems; reactions are grouped by the subsystem or pathway that their identifiers have in BiGG, VMH, KEGG or MetaCyc, so a group may be only a fragment of its pathway.

reaction | equation | compartment | EC | gene rule | PMID
dihydroxyacetone phosphate acyltransferase (16:0), ER membrane (No2) | 0.0030259 prot_P36148 [cytoplasm] + pmet_r_2312 [endoplasmic reticulum membrane] => coenzyme A [endoplasmic reticulum membrane] + acylglycerone phosphate (16:0) [endoplasmic reticulum membrane] | several | - | GPT2 [YKR067W] | -
dihydroxyacetone phosphate acyltransferase (16:1), ER membrane (No1) | 0.0030259 prot_P32784 [cytoplasm] + pmet_r_2313 [endoplasmic reticulum membrane] => coenzyme A [endoplasmic reticulum membrane] + acylglycerone phosphate (16:1) [endoplasmic reticulum membrane] | several | - | SCT1 [YBL011W] | -
acyl dhap reductase (16:1), ER membrane (No1) | H+ [endoplasmic reticulum membrane] + NADPH [endoplasmic reticulum membrane] + acylglycerone phosphate (16:1) [endoplasmic reticulum membrane] + 0.12851 prot_P40471 [cytoplasm] => NADP(+) [endoplasmic reticulum membrane] + 1-acyl-sn-glycerol 3-phosphate (16:1) [endoplasmic reticulum membrane] | several | - | AYR1 [YIL124W] | -
dihydroxyacetone phosphate acyltransferase (16:1), ER membrane (No2) | 0.0030259 prot_P36148 [cytoplasm] + pmet_r_2313 [endoplasmic reticulum membrane] => coenzyme A [endoplasmic reticulum membrane] + acylglycerone phosphate (16:1) [endoplasmic reticulum membrane] | several | - | GPT2 [YKR067W] | -
1-acyl-sn-glycerol-3-phosphate acyltransferase (1-16:0, 2-18:1), ER membrane (No1) | pmet_r_2333 [endoplasmic reticulum membrane] + 0.0037037 prot_P33333 [cytoplasm] => coenzyme A [endoplasmic reticulum membrane] + phosphatidate (1-16:0, 2-18:1) [endoplasmic reticulum membrane] | several | - | SLC1 [YDL052C] | -
1-acyl-sn-glycerol-3-phosphate acyltransferase (1-16:0, 2-18:1), ER membrane (No2) | 8.2305e-06 prot_Q08548 [cytoplasm] + pmet_r_2333 [endoplasmic reticulum membrane] => coenzyme A [endoplasmic reticulum membrane] + phosphatidate (1-16:0, 2-18:1) [endoplasmic reticulum membrane] | several | - | ALE1 [YOR175C] | -
1-acyl-sn-glycerol-3-phosphate acyltransferase (1-16:1, 2-18:1), ER membrane (No1) | 0.0037037 prot_P33333 [cytoplasm] + pmet_r_2335 [endoplasmic reticulum membrane] => coenzyme A [endoplasmic reticulum membrane] + phosphatidate (1-16:1, 2-18:1) [endoplasmic reticulum membrane] | several | - | SLC1 [YDL052C] | -
1-acyl-sn-glycerol-3-phosphate acyltransferase (1-16:1, 2-18:1), ER membrane (No2) | 8.2305e-06 prot_Q08548 [cytoplasm] + pmet_r_2335 [endoplasmic reticulum membrane] => coenzyme A [endoplasmic reticulum membrane] + phosphatidate (1-16:1, 2-18:1) [endoplasmic reticulum membrane] | several | - | ALE1 [YOR175C] | -
1-acyl-sn-glycerol-3-phosphate acyltransferase (1-18:0, 2-18:1), ER membrane (No1) | 0.0037037 prot_P33333 [cytoplasm] + pmet_r_2337 [endoplasmic reticulum membrane] => coenzyme A [endoplasmic reticulum membrane] + phosphatidate (1-18:0, 2-18:1) [endoplasmic reticulum membrane] | several | - | SLC1 [YDL052C] | -
1-acyl-sn-glycerol-3-phosphate acyltransferase (1-18:0, 2-18:1), ER membrane (No2) | 8.2305e-06 prot_Q08548 [cytoplasm] + pmet_r_2337 [endoplasmic reticulum membrane] => coenzyme A [endoplasmic reticulum membrane] + phosphatidate (1-18:0, 2-18:1) [endoplasmic reticulum membrane] | several | - | ALE1 [YOR175C] | -
1-acyl-sn-glycerol-3-phosphate acyltransferase (1-18:1, 2-18:1), ER membrane (No1) | 0.0037037 prot_P33333 [cytoplasm] + pmet_r_2339 [endoplasmic reticulum membrane] => coenzyme A [endoplasmic reticulum membrane] + phosphatidate (1-18:1, 2-18:1) [endoplasmic reticulum membrane] | several | - | SLC1 [YDL052C] | -
1-acyl-sn-glycerol-3-phosphate acyltransferase (1-18:1, 2-18:1), ER membrane (No2) | 8.2305e-06 prot_Q08548 [cytoplasm] + pmet_r_2339 [endoplasmic reticulum membrane] => coenzyme A [endoplasmic reticulum membrane] + phosphatidate (1-18:1, 2-18:1) [endoplasmic reticulum membrane] | several | - | ALE1 [YOR175C] | -
1-acyl-sn-glycerol-3-phosphate acyltransferase (1-16:0, 2-18:1), lipid particle (No1) | 0.0037037 prot_P33333 [cytoplasm] + pmet_r_2340 [lipid particle] => coenzyme A [lipid particle] + phosphatidate (1-16:0, 2-18:1) [lipid particle] | several | - | SLC1 [YDL052C] | -
1-acyl-sn-glycerol-3-phosphate acyltransferase (1-16:0, 2-18:1), lipid particle (No2) | pmet_r_2340 [lipid particle] + 2.2584e-05 prot_P36165 [cytoplasm] => coenzyme A [lipid particle] + phosphatidate (1-16:0, 2-18:1) [lipid particle] | several | - | TGL4 [YKR089C] | -
1-acyl-sn-glycerol-3-phosphate acyltransferase (1-16:0, 2-18:1), lipid particle (No3) | pmet_r_2340 [lipid particle] + 2.2584e-05 prot_Q12043 [cytoplasm] => coenzyme A [lipid particle] + phosphatidate (1-16:0, 2-18:1) [lipid particle] | several | - | TGL5 [YOR081C] | -
1-acyl-sn-glycerol-3-phosphate acyltransferase (1-16:1, 2-18:1), lipid particle (No1) | 0.0037037 prot_P33333 [cytoplasm] + pmet_r_2341 [lipid particle] => coenzyme A [lipid particle] + phosphatidate (1-16:1, 2-18:1) [lipid particle] | several | - | SLC1 [YDL052C] | -
1-acyl-sn-glycerol-3-phosphate acyltransferase (1-16:1, 2-18:1), lipid particle (No2) | 2.2584e-05 prot_P36165 [cytoplasm] + pmet_r_2341 [lipid particle] => coenzyme A [lipid particle] + phosphatidate (1-16:1, 2-18:1) [lipid particle] | several | - | TGL4 [YKR089C] | -
1-acyl-sn-glycerol-3-phosphate acyltransferase (1-16:1, 2-18:1), lipid particle (No3) | 2.2584e-05 prot_Q12043 [cytoplasm] + pmet_r_2341 [lipid particle] => coenzyme A [lipid particle] + phosphatidate (1-16:1, 2-18:1) [lipid particle] | several | - | TGL5 [YOR081C] | -
1-acyl-sn-glycerol-3-phosphate acyltransferase (1-18:0, 2-18:1), lipid particle (No1) | 0.0037037 prot_P33333 [cytoplasm] + pmet_r_2342 [lipid particle] => coenzyme A [lipid particle] + phosphatidate (1-18:0, 2-18:1) [lipid particle] | several | - | SLC1 [YDL052C] | -
1-acyl-sn-glycerol-3-phosphate acyltransferase (1-18:0, 2-18:1), lipid particle (No2) | 2.2584e-05 prot_P36165 [cytoplasm] + pmet_r_2342 [lipid particle] => coenzyme A [lipid particle] + phosphatidate (1-18:0, 2-18:1) [lipid particle] | several | - | TGL4 [YKR089C] | -
1-acyl-sn-glycerol-3-phosphate acyltransferase (1-18:0, 2-18:1), lipid particle (No3) | 2.2584e-05 prot_Q12043 [cytoplasm] + pmet_r_2342 [lipid particle] => coenzyme A [lipid particle] + phosphatidate (1-18:0, 2-18:1) [lipid particle] | several | - | TGL5 [YOR081C] | -
1-acyl-sn-glycerol-3-phosphate acyltransferase (1-18:1, 2-18:1), lipid particle (No1) | 0.0037037 prot_P33333 [cytoplasm] + pmet_r_2343 [lipid particle] => coenzyme A [lipid particle] + phosphatidate (1-18:1, 2-18:1) [lipid particle] | several | - | SLC1 [YDL052C] | -
1-acyl-sn-glycerol-3-phosphate acyltransferase (1-18:1, 2-18:1), lipid particle (No2) | 2.2584e-05 prot_P36165 [cytoplasm] + pmet_r_2343 [lipid particle] => coenzyme A [lipid particle] + phosphatidate (1-18:1, 2-18:1) [lipid particle] | several | - | TGL4 [YKR089C] | -
1-acyl-sn-glycerol-3-phosphate acyltransferase (1-18:1, 2-18:1), lipid particle (No3) | 2.2584e-05 prot_Q12043 [cytoplasm] + pmet_r_2343 [lipid particle] => coenzyme A [lipid particle] + phosphatidate (1-18:1, 2-18:1) [lipid particle] | several | - | TGL5 [YOR081C] | -
diacylglycerol acyltransferase (1-16:0, 2-16:1, 3-16:0), ER membrane (No1) | 2.69e-08 prot_P25628 [cytoplasm] + pmet_r_2368 [endoplasmic reticulum membrane] => coenzyme A [endoplasmic reticulum membrane] + triglyceride (1-16:0, 2-16:1, 3-16:0) [endoplasmic reticulum membrane] | several | - | ARE1 [YCR048W] | -
diacylglycerol acyltransferase (1-16:0, 2-16:1, 3-16:0), ER membrane (No2) | 2.69e-08 prot_P53629 [cytoplasm] + pmet_r_2368 [endoplasmic reticulum membrane] => coenzyme A [endoplasmic reticulum membrane] + triglyceride (1-16:0, 2-16:1, 3-16:0) [endoplasmic reticulum membrane] | several | - | ARE2 [YNR019W] | -
diacylglycerol acyltransferase (1-16:0, 2-16:1, 3-16:0), ER membrane (No3) | pmet_r_2368 [endoplasmic reticulum membrane] + 0.00030193 prot_Q08650 [cytoplasm] => coenzyme A [endoplasmic reticulum membrane] + triglyceride (1-16:0, 2-16:1, 3-16:0) [endoplasmic reticulum membrane] | several | - | DGA1 [YOR245C] | -
diacylglycerol acyltransferase (1-16:0, 2-18:1, 3-16:0), ER membrane (No1) | 2.69e-08 prot_P25628 [cytoplasm] + pmet_r_2369 [endoplasmic reticulum membrane] => coenzyme A [endoplasmic reticulum membrane] + triglyceride (1-16:0, 2-18:1, 3-16:0) [endoplasmic reticulum membrane] | several | - | ARE1 [YCR048W] | -
diacylglycerol acyltransferase (1-16:0, 2-18:1, 3-16:0), ER membrane (No2) | 2.69e-08 prot_P53629 [cytoplasm] + pmet_r_2369 [endoplasmic reticulum membrane] => coenzyme A [endoplasmic reticulum membrane] + triglyceride (1-16:0, 2-18:1, 3-16:0) [endoplasmic reticulum membrane] | several | - | ARE2 [YNR019W] | -
diacylglycerol acyltransferase (1-16:0, 2-18:1, 3-16:0), ER membrane (No3) | 0.00030193 prot_Q08650 [cytoplasm] + pmet_r_2369 [endoplasmic reticulum membrane] => coenzyme A [endoplasmic reticulum membrane] + triglyceride (1-16:0, 2-18:1, 3-16:0) [endoplasmic reticulum membrane] | several | - | DGA1 [YOR245C] | -
diacylglycerol acyltransferase (1-16:1, 2-16:1, 3-16:0), ER membrane (No1) | 2.69e-08 prot_P25628 [cytoplasm] + pmet_r_2370 [endoplasmic reticulum membrane] => coenzyme A [endoplasmic reticulum membrane] + triglyceride (1-16:1, 2-16:1, 3-16:0) [endoplasmic reticulum membrane] | several | - | ARE1 [YCR048W] | -
diacylglycerol acyltransferase (1-16:1, 2-16:1, 3-16:0), ER membrane (No2) | 2.69e-08 prot_P53629 [cytoplasm] + pmet_r_2370 [endoplasmic reticulum membrane] => coenzyme A [endoplasmic reticulum membrane] + triglyceride (1-16:1, 2-16:1, 3-16:0) [endoplasmic reticulum membrane] | several | - | ARE2 [YNR019W] | -
diacylglycerol acyltransferase (1-16:1, 2-16:1, 3-16:0), ER membrane (No3) | 0.00030193 prot_Q08650 [cytoplasm] + pmet_r_2370 [endoplasmic reticulum membrane] => coenzyme A [endoplasmic reticulum membrane] + triglyceride (1-16:1, 2-16:1, 3-16:0) [endoplasmic reticulum membrane] | several | - | DGA1 [YOR245C] | -
diacylglycerol acyltransferase (1-16:1, 2-18:1, 3-16:0), ER membrane (No1) | 2.69e-08 prot_P25628 [cytoplasm] + pmet_r_2371 [endoplasmic reticulum membrane] => coenzyme A [endoplasmic reticulum membrane] + triglyceride (1-16:1, 2-18:1, 3-16:0) [endoplasmic reticulum membrane] | several | - | ARE1 [YCR048W] | -
diacylglycerol acyltransferase (1-16:1, 2-18:1, 3-16:0), ER membrane (No2) | 2.69e-08 prot_P53629 [cytoplasm] + pmet_r_2371 [endoplasmic reticulum membrane] => coenzyme A [endoplasmic reticulum membrane] + triglyceride (1-16:1, 2-18:1, 3-16:0) [endoplasmic reticulum membrane] | several | - | ARE2 [YNR019W] | -
diacylglycerol acyltransferase (1-16:1, 2-18:1, 3-16:0), ER membrane (No3) | 0.00030193 prot_Q08650 [cytoplasm] + pmet_r_2371 [endoplasmic reticulum membrane] => coenzyme A [endoplasmic reticulum membrane] + triglyceride (1-16:1, 2-18:1, 3-16:0) [endoplasmic reticulum membrane] | several | - | DGA1 [YOR245C] | -
diacylglycerol acyltransferase (1-18:0, 2-16:1, 3-16:0), ER membrane (No1) | 2.69e-08 prot_P25628 [cytoplasm] + pmet_r_2372 [endoplasmic reticulum membrane] => coenzyme A [endoplasmic reticulum membrane] + triglyceride (1-18:0, 2-16:1, 3-16:0) [endoplasmic reticulum membrane] | several | - | ARE1 [YCR048W] | -
diacylglycerol acyltransferase (1-18:0, 2-16:1, 3-16:0), ER membrane (No2) | 2.69e-08 prot_P53629 [cytoplasm] + pmet_r_2372 [endoplasmic reticulum membrane] => coenzyme A [endoplasmic reticulum membrane] + triglyceride (1-18:0, 2-16:1, 3-16:0) [endoplasmic reticulum membrane] | several | - | ARE2 [YNR019W] | -
diacylglycerol acyltransferase (1-18:0, 2-16:1, 3-16:0), ER membrane (No3) | 0.00030193 prot_Q08650 [cytoplasm] + pmet_r_2372 [endoplasmic reticulum membrane] => coenzyme A [endoplasmic reticulum membrane] + triglyceride (1-18:0, 2-16:1, 3-16:0) [endoplasmic reticulum membrane] | several | - | DGA1 [YOR245C] | -
diacylglycerol acyltransferase (1-18:0, 2-18:1, 3-16:0), ER membrane (No1) | 2.69e-08 prot_P25628 [cytoplasm] + pmet_r_2373 [endoplasmic reticulum membrane] => coenzyme A [endoplasmic reticulum membrane] + triglyceride (1-18:0, 2-18:1, 3-16:0) [endoplasmic reticulum membrane] | several | - | ARE1 [YCR048W] | -
diacylglycerol acyltransferase (1-18:0, 2-18:1, 3-16:0), ER membrane (No2) | 2.69e-08 prot_P53629 [cytoplasm] + pmet_r_2373 [endoplasmic reticulum membrane] => coenzyme A [endoplasmic reticulum membrane] + triglyceride (1-18:0, 2-18:1, 3-16:0) [endoplasmic reticulum membrane] | several | - | ARE2 [YNR019W] | -
diacylglycerol acyltransferase (1-18:0, 2-18:1, 3-16:0), ER membrane (No3) | 0.00030193 prot_Q08650 [cytoplasm] + pmet_r_2373 [endoplasmic reticulum membrane] => coenzyme A [endoplasmic reticulum membrane] + triglyceride (1-18:0, 2-18:1, 3-16:0) [endoplasmic reticulum membrane] | several | - | DGA1 [YOR245C] | -
diacylglycerol acyltransferase (1-18:1, 2-16:1, 3-16:0), ER membrane (No1) | 2.69e-08 prot_P25628 [cytoplasm] + pmet_r_2374 [endoplasmic reticulum membrane] => coenzyme A [endoplasmic reticulum membrane] + triglyceride (1-18:1, 2-16:1, 3-16:0) [endoplasmic reticulum membrane] | several | - | ARE1 [YCR048W] | -
diacylglycerol acyltransferase (1-18:1, 2-16:1, 3-16:0), ER membrane (No2) | 2.69e-08 prot_P53629 [cytoplasm] + pmet_r_2374 [endoplasmic reticulum membrane] => coenzyme A [endoplasmic reticulum membrane] + triglyceride (1-18:1, 2-16:1, 3-16:0) [endoplasmic reticulum membrane] | several | - | ARE2 [YNR019W] | -
diacylglycerol acyltransferase (1-18:1, 2-16:1, 3-16:0), ER membrane (No3) | 0.00030193 prot_Q08650 [cytoplasm] + pmet_r_2374 [endoplasmic reticulum membrane] => coenzyme A [endoplasmic reticulum membrane] + triglyceride (1-18:1, 2-16:1, 3-16:0) [endoplasmic reticulum membrane] | several | - | DGA1 [YOR245C] | -
diacylglycerol acyltransferase (1-18:1, 2-18:1, 3-16:0), ER membrane (No1) | 2.69e-08 prot_P25628 [cytoplasm] + pmet_r_2375 [endoplasmic reticulum membrane] => coenzyme A [endoplasmic reticulum membrane] + triglyceride (1-18:1, 2-18:1, 3-16:0) [endoplasmic reticulum membrane] | several | - | ARE1 [YCR048W] | -
diacylglycerol acyltransferase (1-18:1, 2-18:1, 3-16:0), ER membrane (No2) | 2.69e-08 prot_P53629 [cytoplasm] + pmet_r_2375 [endoplasmic reticulum membrane] => coenzyme A [endoplasmic reticulum membrane] + triglyceride (1-18:1, 2-18:1, 3-16:0) [endoplasmic reticulum membrane] | several | - | ARE2 [YNR019W] | -
diacylglycerol acyltransferase (1-18:1, 2-18:1, 3-16:0), ER membrane (No3) | 0.00030193 prot_Q08650 [cytoplasm] + pmet_r_2375 [endoplasmic reticulum membrane] => coenzyme A [endoplasmic reticulum membrane] + triglyceride (1-18:1, 2-18:1, 3-16:0) [endoplasmic reticulum membrane] | several | - | DGA1 [YOR245C] | -
diacylglycerol acyltransferase (1-16:0, 2-16:1, 3-16:1), ER membrane (No1) | 2.69e-08 prot_P25628 [cytoplasm] + pmet_r_2376 [endoplasmic reticulum membrane] => coenzyme A [endoplasmic reticulum membrane] + triglyceride (1-16:0, 2-16:1, 3-16:1) [endoplasmic reticulum membrane] | several | - | ARE1 [YCR048W] | -
diacylglycerol acyltransferase (1-16:0, 2-16:1, 3-16:1), ER membrane (No2) | 2.69e-08 prot_P53629 [cytoplasm] + pmet_r_2376 [endoplasmic reticulum membrane] => coenzyme A [endoplasmic reticulum membrane] + triglyceride (1-16:0, 2-16:1, 3-16:1) [endoplasmic reticulum membrane] | several | - | ARE2 [YNR019W] | -
diacylglycerol acyltransferase (1-16:0, 2-16:1, 3-16:1), ER membrane (No3) | 0.00030193 prot_Q08650 [cytoplasm] + pmet_r_2376 [endoplasmic reticulum membrane] => coenzyme A [endoplasmic reticulum membrane] + triglyceride (1-16:0, 2-16:1, 3-16:1) [endoplasmic reticulum membrane] | several | - | DGA1 [YOR245C] | -
diacylglycerol acyltransferase (1-16:0, 2-18:1, 3-16:1), ER membrane (No1) | 2.69e-08 prot_P25628 [cytoplasm] + pmet_r_2377 [endoplasmic reticulum membrane] => coenzyme A [endoplasmic reticulum membrane] + triglyceride (1-16:0, 2-18:1, 3-16:1) [endoplasmic reticulum membrane] | several | - | ARE1 [YCR048W] | -
diacylglycerol acyltransferase (1-16:0, 2-18:1, 3-16:1), ER membrane (No2) | 2.69e-08 prot_P53629 [cytoplasm] + pmet_r_2377 [endoplasmic reticulum membrane] => coenzyme A [endoplasmic reticulum membrane] + triglyceride (1-16:0, 2-18:1, 3-16:1) [endoplasmic reticulum membrane] | several | - | ARE2 [YNR019W] | -
diacylglycerol acyltransferase (1-16:0, 2-18:1, 3-16:1), ER membrane (No3) | 0.00030193 prot_Q08650 [cytoplasm] + pmet_r_2377 [endoplasmic reticulum membrane] => coenzyme A [endoplasmic reticulum membrane] + triglyceride (1-16:0, 2-18:1, 3-16:1) [endoplasmic reticulum membrane] | several | - | DGA1 [YOR245C] | -
diacylglycerol acyltransferase (1-16:1, 2-16:1, 3-16:1), ER membrane (No1) | 2.69e-08 prot_P25628 [cytoplasm] + pmet_r_2378 [endoplasmic reticulum membrane] => coenzyme A [endoplasmic reticulum membrane] + triglyceride (1-16:1, 2-16:1, 3-16:1) [endoplasmic reticulum membrane] | several | - | ARE1 [YCR048W] | -
diacylglycerol acyltransferase (1-16:1, 2-16:1, 3-16:1), ER membrane (No2) | 2.69e-08 prot_P53629 [cytoplasm] + pmet_r_2378 [endoplasmic reticulum membrane] => coenzyme A [endoplasmic reticulum membrane] + triglyceride (1-16:1, 2-16:1, 3-16:1) [endoplasmic reticulum membrane] | several | - | ARE2 [YNR019W] | -
diacylglycerol acyltransferase (1-16:1, 2-16:1, 3-16:1), ER membrane (No3) | 0.00030193 prot_Q08650 [cytoplasm] + pmet_r_2378 [endoplasmic reticulum membrane] => coenzyme A [endoplasmic reticulum membrane] + triglyceride (1-16:1, 2-16:1, 3-16:1) [endoplasmic reticulum membrane] | several | - | DGA1 [YOR245C] | -
diacylglycerol acyltransferase (1-16:1, 2-18:1, 3-16:1), ER membrane (No1) | 2.69e-08 prot_P25628 [cytoplasm] + pmet_r_2379 [endoplasmic reticulum membrane] => coenzyme A [endoplasmic reticulum membrane] + triglyceride (1-16:1, 2-18:1, 3-16:1) [endoplasmic reticulum membrane] | several | - | ARE1 [YCR048W] | -
diacylglycerol acyltransferase (1-16:1, 2-18:1, 3-16:1), ER membrane (No2) | 2.69e-08 prot_P53629 [cytoplasm] + pmet_r_2379 [endoplasmic reticulum membrane] => coenzyme A [endoplasmic reticulum membrane] + triglyceride (1-16:1, 2-18:1, 3-16:1) [endoplasmic reticulum membrane] | several | - | ARE2 [YNR019W] | -
diacylglycerol acyltransferase (1-16:1, 2-18:1, 3-16:1), ER membrane (No3) | 0.00030193 prot_Q08650 [cytoplasm] + pmet_r_2379 [endoplasmic reticulum membrane] => coenzyme A [endoplasmic reticulum membrane] + triglyceride (1-16:1, 2-18:1, 3-16:1) [endoplasmic reticulum membrane] | several | - | DGA1 [YOR245C] | -
diacylglycerol acyltransferase (1-18:0, 2-16:1, 3-16:1), ER membrane (No1) | 2.69e-08 prot_P25628 [cytoplasm] + pmet_r_2380 [endoplasmic reticulum membrane] => coenzyme A [endoplasmic reticulum membrane] + triglyceride (1-18:0, 2-16:1, 3-16:1) [endoplasmic reticulum membrane] | several | - | ARE1 [YCR048W] | -
diacylglycerol acyltransferase (1-18:0, 2-16:1, 3-16:1), ER membrane (No2) | 2.69e-08 prot_P53629 [cytoplasm] + pmet_r_2380 [endoplasmic reticulum membrane] => coenzyme A [endoplasmic reticulum membrane] + triglyceride (1-18:0, 2-16:1, 3-16:1) [endoplasmic reticulum membrane] | several | - | ARE2 [YNR019W] | -
diacylglycerol acyltransferase (1-18:0, 2-16:1, 3-16:1), ER membrane (No3) | 0.00030193 prot_Q08650 [cytoplasm] + pmet_r_2380 [endoplasmic reticulum membrane] => coenzyme A [endoplasmic reticulum membrane] + triglyceride (1-18:0, 2-16:1, 3-16:1) [endoplasmic reticulum membrane] | several | - | DGA1 [YOR245C] | -
diacylglycerol acyltransferase (1-18:0, 2-18:1, 3-16:1), ER membrane (No1) | 2.69e-08 prot_P25628 [cytoplasm] + pmet_r_2381 [endoplasmic reticulum membrane] => coenzyme A [endoplasmic reticulum membrane] + triglyceride (1-18:0, 2-18:1, 3-16:1) [endoplasmic reticulum membrane] | several | - | ARE1 [YCR048W] | -
diacylglycerol acyltransferase (1-18:0, 2-18:1, 3-16:1), ER membrane (No2) | 2.69e-08 prot_P53629 [cytoplasm] + pmet_r_2381 [endoplasmic reticulum membrane] => coenzyme A [endoplasmic reticulum membrane] + triglyceride (1-18:0, 2-18:1, 3-16:1) [endoplasmic reticulum membrane] | several | - | ARE2 [YNR019W] | -
diacylglycerol acyltransferase (1-18:0, 2-18:1, 3-16:1), ER membrane (No3) | 0.00030193 prot_Q08650 [cytoplasm] + pmet_r_2381 [endoplasmic reticulum membrane] => coenzyme A [endoplasmic reticulum membrane] + triglyceride (1-18:0, 2-18:1, 3-16:1) [endoplasmic reticulum membrane] | several | - | DGA1 [YOR245C] | -
diacylglycerol acyltransferase (1-18:1, 2-16:1, 3-16:1), ER membrane (No1) | 2.69e-08 prot_P25628 [cytoplasm] + pmet_r_2382 [endoplasmic reticulum membrane] => coenzyme A [endoplasmic reticulum membrane] + triglyceride (1-18:1, 2-16:1, 3-16:1) [endoplasmic reticulum membrane] | several | - | ARE1 [YCR048W] | -
diacylglycerol acyltransferase (1-18:1, 2-16:1, 3-16:1), ER membrane (No2) | 2.69e-08 prot_P53629 [cytoplasm] + pmet_r_2382 [endoplasmic reticulum membrane] => coenzyme A [endoplasmic reticulum membrane] + triglyceride (1-18:1, 2-16:1, 3-16:1) [endoplasmic reticulum membrane] | several | - | ARE2 [YNR019W] | -
diacylglycerol acyltransferase (1-18:1, 2-16:1, 3-16:1), ER membrane (No3) | 0.00030193 prot_Q08650 [cytoplasm] + pmet_r_2382 [endoplasmic reticulum membrane] => coenzyme A [endoplasmic reticulum membrane] + triglyceride (1-18:1, 2-16:1, 3-16:1) [endoplasmic reticulum membrane] | several | - | DGA1 [YOR245C] | -
diacylglycerol acyltransferase (1-18:1, 2-18:1, 3-16:1), ER membrane (No1) | 2.69e-08 prot_P25628 [cytoplasm] + pmet_r_2383 [endoplasmic reticulum membrane] => coenzyme A [endoplasmic reticulum membrane] + triglyceride (1-18:1, 2-18:1, 3-16:1) [endoplasmic reticulum membrane] | several | - | ARE1 [YCR048W] | -
diacylglycerol acyltransferase (1-18:1, 2-18:1, 3-16:1), ER membrane (No2) | 2.69e-08 prot_P53629 [cytoplasm] + pmet_r_2383 [endoplasmic reticulum membrane] => coenzyme A [endoplasmic reticulum membrane] + triglyceride (1-18:1, 2-18:1, 3-16:1) [endoplasmic reticulum membrane] | several | - | ARE2 [YNR019W] | -
diacylglycerol acyltransferase (1-18:1, 2-18:1, 3-16:1), ER membrane (No3) | 0.00030193 prot_Q08650 [cytoplasm] + pmet_r_2383 [endoplasmic reticulum membrane] => coenzyme A [endoplasmic reticulum membrane] + triglyceride (1-18:1, 2-18:1, 3-16:1) [endoplasmic reticulum membrane] | several | - | DGA1 [YOR245C] | -
diacylglycerol acyltransferase (1-16:0, 2-16:1, 3-18:0), ER membrane (No1) | 2.69e-08 prot_P25628 [cytoplasm] + pmet_r_2384 [endoplasmic reticulum membrane] => coenzyme A [endoplasmic reticulum membrane] + triglyceride (1-16:0, 2-16:1, 3-18:0) [endoplasmic reticulum membrane] | several | - | ARE1 [YCR048W] | -
diacylglycerol acyltransferase (1-16:0, 2-16:1, 3-18:0), ER membrane (No2) | 2.69e-08 prot_P53629 [cytoplasm] + pmet_r_2384 [endoplasmic reticulum membrane] => coenzyme A [endoplasmic reticulum membrane] + triglyceride (1-16:0, 2-16:1, 3-18:0) [endoplasmic reticulum membrane] | several | - | ARE2 [YNR019W] | -
diacylglycerol acyltransferase (1-16:0, 2-16:1, 3-18:0), ER membrane (No3) | 0.00030193 prot_Q08650 [cytoplasm] + pmet_r_2384 [endoplasmic reticulum membrane] => coenzyme A [endoplasmic reticulum membrane] + triglyceride (1-16:0, 2-16:1, 3-18:0) [endoplasmic reticulum membrane] | several | - | DGA1 [YOR245C] | -
diacylglycerol acyltransferase (1-16:0, 2-18:1, 3-18:0), ER membrane (No1) | 2.69e-08 prot_P25628 [cytoplasm] + pmet_r_2385 [endoplasmic reticulum membrane] => coenzyme A [endoplasmic reticulum membrane] + triglyceride (1-16:0, 2-18:1, 3-18:0) [endoplasmic reticulum membrane] | several | - | ARE1 [YCR048W] | -
diacylglycerol acyltransferase (1-16:0, 2-18:1, 3-18:0), ER membrane (No2) | 2.69e-08 prot_P53629 [cytoplasm] + pmet_r_2385 [endoplasmic reticulum membrane] => coenzyme A [endoplasmic reticulum membrane] + triglyceride (1-16:0, 2-18:1, 3-18:0) [endoplasmic reticulum membrane] | several | - | ARE2 [YNR019W] | -
diacylglycerol acyltransferase (1-16:0, 2-18:1, 3-18:0), ER membrane (No3) | 0.00030193 prot_Q08650 [cytoplasm] + pmet_r_2385 [endoplasmic reticulum membrane] => coenzyme A [endoplasmic reticulum membrane] + triglyceride (1-16:0, 2-18:1, 3-18:0) [endoplasmic reticulum membrane] | several | - | DGA1 [YOR245C] | -
diacylglycerol acyltransferase (1-16:1, 2-16:1, 3-18:0), ER membrane (No1) | 2.69e-08 prot_P25628 [cytoplasm] + pmet_r_2386 [endoplasmic reticulum membrane] => coenzyme A [endoplasmic reticulum membrane] + triglyceride (1-16:1, 2-16:1, 3-18:0) [endoplasmic reticulum membrane] | several | - | ARE1 [YCR048W] | -
diacylglycerol acyltransferase (1-16:1, 2-16:1, 3-18:0), ER membrane (No2) | 2.69e-08 prot_P53629 [cytoplasm] + pmet_r_2386 [endoplasmic reticulum membrane] => coenzyme A [endoplasmic reticulum membrane] + triglyceride (1-16:1, 2-16:1, 3-18:0) [endoplasmic reticulum membrane] | several | - | ARE2 [YNR019W] | -
diacylglycerol acyltransferase (1-16:1, 2-16:1, 3-18:0), ER membrane (No3) | 0.00030193 prot_Q08650 [cytoplasm] + pmet_r_2386 [endoplasmic reticulum membrane] => coenzyme A [endoplasmic reticulum membrane] + triglyceride (1-16:1, 2-16:1, 3-18:0) [endoplasmic reticulum membrane] | several | - | DGA1 [YOR245C] | -
diacylglycerol acyltransferase (1-16:1, 2-18:1, 3-18:0), ER membrane (No1) | 2.69e-08 prot_P25628 [cytoplasm] + pmet_r_2387 [endoplasmic reticulum membrane] => coenzyme A [endoplasmic reticulum membrane] + triglyceride (1-16:1, 2-18:1, 3-18:0) [endoplasmic reticulum membrane] | several | - | ARE1 [YCR048W] | -
diacylglycerol acyltransferase (1-16:1, 2-18:1, 3-18:0), ER membrane (No2) | 2.69e-08 prot_P53629 [cytoplasm] + pmet_r_2387 [endoplasmic reticulum membrane] => coenzyme A [endoplasmic reticulum membrane] + triglyceride (1-16:1, 2-18:1, 3-18:0) [endoplasmic reticulum membrane] | several | - | ARE2 [YNR019W] | -
diacylglycerol acyltransferase (1-16:1, 2-18:1, 3-18:0), ER membrane (No3) | 0.00030193 prot_Q08650 [cytoplasm] + pmet_r_2387 [endoplasmic reticulum membrane] => coenzyme A [endoplasmic reticulum membrane] + triglyceride (1-16:1, 2-18:1, 3-18:0) [endoplasmic reticulum membrane] | several | - | DGA1 [YOR245C] | -
diacylglycerol acyltransferase (1-18:0, 2-16:1, 3-18:0), ER membrane (No1) | 2.69e-08 prot_P25628 [cytoplasm] + pmet_r_2388 [endoplasmic reticulum membrane] => coenzyme A [endoplasmic reticulum membrane] + triglyceride (1-18:0, 2-16:1, 3-18:0) [endoplasmic reticulum membrane] | several | - | ARE1 [YCR048W] | -
diacylglycerol acyltransferase (1-18:0, 2-16:1, 3-18:0), ER membrane (No2) | 2.69e-08 prot_P53629 [cytoplasm] + pmet_r_2388 [endoplasmic reticulum membrane] => coenzyme A [endoplasmic reticulum membrane] + triglyceride (1-18:0, 2-16:1, 3-18:0) [endoplasmic reticulum membrane] | several | - | ARE2 [YNR019W] | -
diacylglycerol acyltransferase (1-18:0, 2-16:1, 3-18:0), ER membrane (No3) | 0.00030193 prot_Q08650 [cytoplasm] + pmet_r_2388 [endoplasmic reticulum membrane] => coenzyme A [endoplasmic reticulum membrane] + triglyceride (1-18:0, 2-16:1, 3-18:0) [endoplasmic reticulum membrane] | several | - | DGA1 [YOR245C] | -
diacylglycerol acyltransferase (1-18:0, 2-18:1, 3-18:0), ER membrane (No1) | 2.69e-08 prot_P25628 [cytoplasm] + pmet_r_2389 [endoplasmic reticulum membrane] => coenzyme A [endoplasmic reticulum membrane] + triglyceride (1-18:0, 2-18:1, 3-18:0) [endoplasmic reticulum membrane] | several | - | ARE1 [YCR048W] | -
diacylglycerol acyltransferase (1-18:0, 2-18:1, 3-18:0), ER membrane (No2) | 2.69e-08 prot_P53629 [cytoplasm] + pmet_r_2389 [endoplasmic reticulum membrane] => coenzyme A [endoplasmic reticulum membrane] + triglyceride (1-18:0, 2-18:1, 3-18:0) [endoplasmic reticulum membrane] | several | - | ARE2 [YNR019W] | -
diacylglycerol acyltransferase (1-18:0, 2-18:1, 3-18:0), ER membrane (No3) | 0.00030193 prot_Q08650 [cytoplasm] + pmet_r_2389 [endoplasmic reticulum membrane] => coenzyme A [endoplasmic reticulum membrane] + triglyceride (1-18:0, 2-18:1, 3-18:0) [endoplasmic reticulum membrane] | several | - | DGA1 [YOR245C] | -
diacylglycerol acyltransferase (1-18:1, 2-16:1, 3-18:0), ER membrane (No1) | 2.69e-08 prot_P25628 [cytoplasm] + pmet_r_2390 [endoplasmic reticulum membrane] => coenzyme A [endoplasmic reticulum membrane] + triglyceride (1-18:1, 2-16:1, 3-18:0) [endoplasmic reticulum membrane] | several | - | ARE1 [YCR048W] | -
diacylglycerol acyltransferase (1-18:1, 2-16:1, 3-18:0), ER membrane (No2) | 2.69e-08 prot_P53629 [cytoplasm] + pmet_r_2390 [endoplasmic reticulum membrane] => coenzyme A [endoplasmic reticulum membrane] + triglyceride (1-18:1, 2-16:1, 3-18:0) [endoplasmic reticulum membrane] | several | - | ARE2 [YNR019W] | -
diacylglycerol acyltransferase (1-18:1, 2-16:1, 3-18:0), ER membrane (No3) | 0.00030193 prot_Q08650 [cytoplasm] + pmet_r_2390 [endoplasmic reticulum membrane] => coenzyme A [endoplasmic reticulum membrane] + triglyceride (1-18:1, 2-16:1, 3-18:0) [endoplasmic reticulum membrane] | several | - | DGA1 [YOR245C] | -
diacylglycerol acyltransferase (1-18:1, 2-18:1, 3-18:0), ER membrane (No1) | 2.69e-08 prot_P25628 [cytoplasm] + pmet_r_2391 [endoplasmic reticulum membrane] => coenzyme A [endoplasmic reticulum membrane] + triglyceride (1-18:1, 2-18:1, 3-18:0) [endoplasmic reticulum membrane] | several | - | ARE1 [YCR048W] | -
diacylglycerol acyltransferase (1-18:1, 2-18:1, 3-18:0), ER membrane (No2) | 2.69e-08 prot_P53629 [cytoplasm] + pmet_r_2391 [endoplasmic reticulum membrane] => coenzyme A [endoplasmic reticulum membrane] + triglyceride (1-18:1, 2-18:1, 3-18:0) [endoplasmic reticulum membrane] | several | - | ARE2 [YNR019W] | -
diacylglycerol acyltransferase (1-18:1, 2-18:1, 3-18:0), ER membrane (No3) | 0.00030193 prot_Q08650 [cytoplasm] + pmet_r_2391 [endoplasmic reticulum membrane] => coenzyme A [endoplasmic reticulum membrane] + triglyceride (1-18:1, 2-18:1, 3-18:0) [endoplasmic reticulum membrane] | several | - | DGA1 [YOR245C] | -
diacylglycerol acyltransferase (1-16:0, 2-16:1, 3-18:1), ER membrane (No1) | 2.69e-08 prot_P25628 [cytoplasm] + pmet_r_2392 [endoplasmic reticulum membrane] => coenzyme A [endoplasmic reticulum membrane] + triglyceride (1-16:0, 2-16:1, 3-18:1) [endoplasmic reticulum membrane] | several | - | ARE1 [YCR048W] | -
diacylglycerol acyltransferase (1-16:0, 2-16:1, 3-18:1), ER membrane (No2) | 2.69e-08 prot_P53629 [cytoplasm] + pmet_r_2392 [endoplasmic reticulum membrane] => coenzyme A [endoplasmic reticulum membrane] + triglyceride (1-16:0, 2-16:1, 3-18:1) [endoplasmic reticulum membrane] | several | - | ARE2 [YNR019W] | -
diacylglycerol acyltransferase (1-16:0, 2-16:1, 3-18:1), ER membrane (No3) | 0.00030193 prot_Q08650 [cytoplasm] + pmet_r_2392 [endoplasmic reticulum membrane] => coenzyme A [endoplasmic reticulum membrane] + triglyceride (1-16:0, 2-16:1, 3-18:1) [endoplasmic reticulum membrane] | several | - | DGA1 [YOR245C] | -
diacylglycerol acyltransferase (1-16:0, 2-18:1, 3-18:1), ER membrane (No1) | 2.69e-08 prot_P25628 [cytoplasm] + pmet_r_2393 [endoplasmic reticulum membrane] => coenzyme A [endoplasmic reticulum membrane] + triglyceride (1-16:0, 2-18:1, 3-18:1) [endoplasmic reticulum membrane] | several | - | ARE1 [YCR048W] | -
diacylglycerol acyltransferase (1-16:0, 2-18:1, 3-18:1), ER membrane (No2) | 2.69e-08 prot_P53629 [cytoplasm] + pmet_r_2393 [endoplasmic reticulum membrane] => coenzyme A [endoplasmic reticulum membrane] + triglyceride (1-16:0, 2-18:1, 3-18:1) [endoplasmic reticulum membrane] | several | - | ARE2 [YNR019W] | -
diacylglycerol acyltransferase (1-16:0, 2-18:1, 3-18:1), ER membrane (No3) | 0.00030193 prot_Q08650 [cytoplasm] + pmet_r_2393 [endoplasmic reticulum membrane] => coenzyme A [endoplasmic reticulum membrane] + triglyceride (1-16:0, 2-18:1, 3-18:1) [endoplasmic reticulum membrane] | several | - | DGA1 [YOR245C] | -
diacylglycerol acyltransferase (1-16:1, 2-16:1, 3-18:1), ER membrane (No1) | 2.69e-08 prot_P25628 [cytoplasm] + pmet_r_2394 [endoplasmic reticulum membrane] => coenzyme A [endoplasmic reticulum membrane] + triglyceride (1-16:1, 2-16:1, 3-18:1) [endoplasmic reticulum membrane] | several | - | ARE1 [YCR048W] | -
diacylglycerol acyltransferase (1-16:1, 2-16:1, 3-18:1), ER membrane (No2) | 2.69e-08 prot_P53629 [cytoplasm] + pmet_r_2394 [endoplasmic reticulum membrane] => coenzyme A [endoplasmic reticulum membrane] + triglyceride (1-16:1, 2-16:1, 3-18:1) [endoplasmic reticulum membrane] | several | - | ARE2 [YNR019W] | -
diacylglycerol acyltransferase (1-16:1, 2-16:1, 3-18:1), ER membrane (No3) | 0.00030193 prot_Q08650 [cytoplasm] + pmet_r_2394 [endoplasmic reticulum membrane] => coenzyme A [endoplasmic reticulum membrane] + triglyceride (1-16:1, 2-16:1, 3-18:1) [endoplasmic reticulum membrane] | several | - | DGA1 [YOR245C] | -
diacylglycerol acyltransferase (1-16:1, 2-18:1, 3-18:1), ER membrane (No1) | 2.69e-08 prot_P25628 [cytoplasm] + pmet_r_2395 [endoplasmic reticulum membrane] => coenzyme A [endoplasmic reticulum membrane] + triglyceride (1-16:1, 2-18:1, 3-18:1) [endoplasmic reticulum membrane] | several | - | ARE1 [YCR048W] | -
diacylglycerol acyltransferase (1-16:1, 2-18:1, 3-18:1), ER membrane (No2) | 2.69e-08 prot_P53629 [cytoplasm] + pmet_r_2395 [endoplasmic reticulum membrane] => coenzyme A [endoplasmic reticulum membrane] + triglyceride (1-16:1, 2-18:1, 3-18:1) [endoplasmic reticulum membrane] | several | - | ARE2 [YNR019W] | -
diacylglycerol acyltransferase (1-16:1, 2-18:1, 3-18:1), ER membrane (No3) | 0.00030193 prot_Q08650 [cytoplasm] + pmet_r_2395 [endoplasmic reticulum membrane] => coenzyme A [endoplasmic reticulum membrane] + triglyceride (1-16:1, 2-18:1, 3-18:1) [endoplasmic reticulum membrane] | several | - | DGA1 [YOR245C] | -
diacylglycerol acyltransferase (1-18:0, 2-16:1, 3-18:1), ER membrane (No1) | 2.69e-08 prot_P25628 [cytoplasm] + pmet_r_2396 [endoplasmic reticulum membrane] => coenzyme A [endoplasmic reticulum membrane] + triglyceride (1-18:0, 2-16:1, 3-18:1) [endoplasmic reticulum membrane] | several | - | ARE1 [YCR048W] | -
diacylglycerol acyltransferase (1-18:0, 2-16:1, 3-18:1), ER membrane (No2) | 2.69e-08 prot_P53629 [cytoplasm] + pmet_r_2396 [endoplasmic reticulum membrane] => coenzyme A [endoplasmic reticulum membrane] + triglyceride (1-18:0, 2-16:1, 3-18:1) [endoplasmic reticulum membrane] | several | - | ARE2 [YNR019W] | -
diacylglycerol acyltransferase (1-18:0, 2-16:1, 3-18:1), ER membrane (No3) | 0.00030193 prot_Q08650 [cytoplasm] + pmet_r_2396 [endoplasmic reticulum membrane] => coenzyme A [endoplasmic reticulum membrane] + triglyceride (1-18:0, 2-16:1, 3-18:1) [endoplasmic reticulum membrane] | several | - | DGA1 [YOR245C] | -
diacylglycerol acyltransferase (1-18:0, 2-18:1, 3-18:1), ER membrane (No1) | 2.69e-08 prot_P25628 [cytoplasm] + pmet_r_2397 [endoplasmic reticulum membrane] => coenzyme A [endoplasmic reticulum membrane] + triglyceride (1-18:0, 2-18:1, 3-18:1) [endoplasmic reticulum membrane] | several | - | ARE1 [YCR048W] | -
diacylglycerol acyltransferase (1-18:0, 2-18:1, 3-18:1), ER membrane (No2) | 2.69e-08 prot_P53629 [cytoplasm] + pmet_r_2397 [endoplasmic reticulum membrane] => coenzyme A [endoplasmic reticulum membrane] + triglyceride (1-18:0, 2-18:1, 3-18:1) [endoplasmic reticulum membrane] | several | - | ARE2 [YNR019W] | -
diacylglycerol acyltransferase (1-18:0, 2-18:1, 3-18:1), ER membrane (No3) | 0.00030193 prot_Q08650 [cytoplasm] + pmet_r_2397 [endoplasmic reticulum membrane] => coenzyme A [endoplasmic reticulum membrane] + triglyceride (1-18:0, 2-18:1, 3-18:1) [endoplasmic reticulum membrane] | several | - | DGA1 [YOR245C] | -
diacylglycerol acyltransferase (1-18:1, 2-16:1, 3-18:1), ER membrane (No1) | 2.69e-08 prot_P25628 [cytoplasm] + pmet_r_2398 [endoplasmic reticulum membrane] => coenzyme A [endoplasmic reticulum membrane] + triglyceride (1-18:1, 2-16:1, 3-18:1) [endoplasmic reticulum membrane] | several | - | ARE1 [YCR048W] | -
diacylglycerol acyltransferase (1-18:1, 2-16:1, 3-18:1), ER membrane (No2) | 2.69e-08 prot_P53629 [cytoplasm] + pmet_r_2398 [endoplasmic reticulum membrane] => coenzyme A [endoplasmic reticulum membrane] + triglyceride (1-18:1, 2-16:1, 3-18:1) [endoplasmic reticulum membrane] | several | - | ARE2 [YNR019W] | -
diacylglycerol acyltransferase (1-18:1, 2-16:1, 3-18:1), ER membrane (No3) | 0.00030193 prot_Q08650 [cytoplasm] + pmet_r_2398 [endoplasmic reticulum membrane] => coenzyme A [endoplasmic reticulum membrane] + triglyceride (1-18:1, 2-16:1, 3-18:1) [endoplasmic reticulum membrane] | several | - | DGA1 [YOR245C] | -
diacylglycerol acyltransferase (1-18:1, 2-18:1, 3-18:1), ER membrane (No1) | 2.69e-08 prot_P25628 [cytoplasm] + pmet_r_2399 [endoplasmic reticulum membrane] => coenzyme A [endoplasmic reticulum membrane] + triglyceride (1-18:1, 2-18:1, 3-18:1) [endoplasmic reticulum membrane] | several | - | ARE1 [YCR048W] | -
diacylglycerol acyltransferase (1-18:1, 2-18:1, 3-18:1), ER membrane (No2) | 2.69e-08 prot_P53629 [cytoplasm] + pmet_r_2399 [endoplasmic reticulum membrane] => coenzyme A [endoplasmic reticulum membrane] + triglyceride (1-18:1, 2-18:1, 3-18:1) [endoplasmic reticulum membrane] | several | - | ARE2 [YNR019W] | -
diacylglycerol acyltransferase (1-18:1, 2-18:1, 3-18:1), ER membrane (No3) | 0.00030193 prot_Q08650 [cytoplasm] + pmet_r_2399 [endoplasmic reticulum membrane] => coenzyme A [endoplasmic reticulum membrane] + triglyceride (1-18:1, 2-18:1, 3-18:1) [endoplasmic reticulum membrane] | several | - | DGA1 [YOR245C] | -